Taurine and hypotaurine metabolism - Bacillus sp. PGP15
KEGG pathway bapp00430
Organism: Bacillus sp. PGP15 (Prokaryotes > Bacteria > Bacilli > Bacillus)
Projected from a reference pathway through KEGG orthologs, so not all of it need apply to this organism.
Only part of this genome's gene assignments is listed here.
Class: Metabolism > Metabolism of other amino acids

Phosphate acetyltransferase-acetate kinase pathway, acetyl-CoA => acetate (module M00579, complete in this genome):
1. Acetyl-CoA <=> Acetyl phosphate. Acetyl-CoA + Orthophosphate <=> CoA + Acetyl phosphate (R00230, EC 2.3.1.8). Catalysed by phosphate acetyltransferase: pta (MU858_27200).
2. Acetyl phosphate <=> Acetate. ATP + Acetate <=> ADP + Acetyl phosphate (R00315, EC 2.7.2.1). Catalysed by acetate kinase: ackA (MU858_23595).

Modules complete in this genome:
Phosphate acetyltransferase-acetate kinase pathway, acetyl-CoA => acetate (M00579)
